# Other glycan degradation - Staphylococcus xylosus HKUOPL8
KEGG pathway sxy00511
Organism: Staphylococcus xylosus HKUOPL8 (Prokaryotes > Bacteria > Bacilli > Staphylococcus)
Projected from a reference pathway through KEGG orthologs, so not all of it need apply to this organism.
Class: Metabolism > Glycan biosynthesis and metabolism

Genes
BE24_11680: beta-galactosidase [K01190; EC 3.2.1.23]
BE24_02575: autolysin [K13714; EC 3.5.1.28, 3.2.1.96]
